Fatty acid oxidation in Streptococcus agalactiae MRI Z1 198
Subsystem of AGORA2 Streptococcus agalactiae MRI Z1 198, a genome-scale metabolic model of Streptococcus agalactiae MRI Z1 198, version 2.01. It holds 11 reactions and 11 genes.

1. acetyl-CoA C-acyltransferase (butanoyl-CoA) (r) (ACACT2r), EC 2.3.1.16
   Acetyl-CoA + Butanoyl-CoA <-> 3-Oxohexanoyl-CoA + CoA  (cytosol)
   Genes: SAG0111_RS120310 or (WP_000796097.1 or SAG0111_RS120310)

2. acetyl-CoA C-acyltransferase (hexanoyl-CoA) (r) (ACACT3r), EC 2.3.1.16
   Acetyl-CoA + Hexanoyl-CoA (n-C6:0CoA) <-> 3-Oxooctanoyl-CoA + CoA  (cytosol)
   Genes: SAG0111_RS120310

3. acetyl-CoA C-acyltransferase (octanoyl-CoA) (r) (ACACT4r), EC 2.3.1.16
   Acetyl-CoA + Octanoyl-CoA (n-C8:0CoA) <-> 3-Oxodecanoyl-CoA + CoA  (cytosol)
   Genes: SAG0111_RS120310

4. acetyl-CoA C-acyltransferase (decanoyl-CoA) (r) (ACACT5r), EC 2.3.1.16
   Acetyl-CoA + Decanoyl-CoA (n-C10:0CoA) <-> 3-Oxododecanoyl-CoA + CoA  (cytosol)
   Genes: SAG0111_RS120310

5. acetyl-CoA C-acyltransferase (dodecanoyl-CoA) (r) (ACACT6r), EC 2.3.1.16
   Acetyl-CoA + Dodecanoyl-CoA (n-C12:0CoA) <-> 3-Oxotetradecanoyl-CoA + CoA  (cytosol)
   Genes: SAG0111_RS120310

6. acetyl-CoA C-acyltransferase (tetradecanoyl-CoA) (r) (ACACT7r), EC 2.3.1.16
   Acetyl-CoA + Tetradecanoyl-CoA (n-C14:0CoA) <-> 3-oxopalmitoyl-CoA(4-) + CoA  (cytosol)
   Genes: SAG0111_RS120310

7. Acetyl Coenzyme A Acp Transacylase (ACOATA), EC 2.3.1.38
   acyl carrier protein + Acetyl-CoA <-> Acetyl-ACP + CoA  (cytosol)
   Genes: (SAG0111_RS114855 or SAG0111_RS118500) and SAG0111_RS118475

8. (3S)-3-Hydroxyacyl-CoA:NAD+ oxidoreductase (HACLCOAOR)
   (S)-3-Hydroxyacyl-CoA + NAD+ <-> 3-Oxoacyl-CoA + H+ + NADH  (cytosol)
   Genes: SAG0111_RS112640

9. (S)-3-Hydroxybutanoyl-CoA:NADP+ oxidoreductase (HBCOAOR)
   3-Hydroxybutanoyl-CoA + NADP+ <-> Acetoacetyl-CoA + 2 H+ + NADPH  (cytosol)
   Genes: WP_000153116.1 or SAG0111_RS112640

10. Malonyl Coenzyme A-Acp Transacylase (MCOATA), EC 2.3.1.85
   acyl carrier protein + Malonyl-CoA <-> CoA + Malonyl-[acyl-carrier protein]  (cytosol)
   Genes: SAG0111_RS118490 or fabD [WP_001044779.1]

11. Palmitoyl-CoA:retinol O-acyltransferase (PCOAAT)
   O2 + Palmitoyl-CoA (n-C16:0CoA) + All-trans-Retinol -> Retinyl Palmitate + CoA + H2O  (cytosol)
   Genes: WP_032455489.1 or SAG0111_RS117610